Biosynthesis of cofactors - Renibacterium salmoninarum
KEGG pathway rsa01240
Organism: Renibacterium salmoninarum (Prokaryotes > Bacteria > Actinomycetota > Renibacterium)
Genes are placed on KEGG's reference pathway by orthology. The organism may not use every step.
Class: Pathway map

[Siroheme biosynthesis, glutamyl-tRNA => siroheme (module M00846, complete in this genome)]
Step 1: L-Glutamyl-tRNA(Glu) => (S)-4-Amino-5-oxopentanoate. L-Glutamyl-tRNA(Glu) + NADPH + H+ <=> (S)-4-Amino-5-oxopentanoate + tRNA(Glu) + NADP+ (R04109, EC 1.2.1.70). Catalysed by glutamyl-tRNA reductase: RSal33209_1218.
Step 2: (S)-4-Amino-5-oxopentanoate => 5-Aminolevulinate. 5-Aminolevulinate <=> (S)-4-Amino-5-oxopentanoate (R02272, EC 5.4.3.8). Catalysed by glutamate-1-semialdehyde 2,1-aminomutase: RSal33209_1227.
Step 3: 5-Aminolevulinate => Porphobilinogen. 2 5-Aminolevulinate <=> Porphobilinogen + 2 H2O (R00036, EC 4.2.1.24). Catalysed by porphobilinogen synthase: RSal33209_1225.
Step 4: Porphobilinogen => Hydroxymethylbilane. 4 Porphobilinogen + H2O <=> Hydroxymethylbilane + 4 Ammonia (R00084, EC 2.5.1.61). Catalysed by hydroxymethylbilane synthase: RSal33209_1223.
Step 5: Hydroxymethylbilane => Uroporphyrinogen III. Hydroxymethylbilane <=> Uroporphyrinogen III + H2O (R03165, EC 4.2.1.75). Catalysed by uroporphyrinogen-III synthase: RSal33209_1224.
Step 6: Uroporphyrinogen III => Precorrin 2. 2 S-Adenosyl-L-methionine + Uroporphyrinogen III <=> 2 S-Adenosyl-L-homocysteine + Precorrin 2 (R03194, EC 2.1.1.107). Catalysed by uroporphyrin-III C-methyltransferase / precorrin-2 dehydrogenase / sirohydrochlorin ferrochelatase: RSal33209_2609.
Step 7: Precorrin 2 => Sirohydrochlorin. Precorrin 2 + NAD+ <=> Sirohydrochlorin + NADH + H+ (R03947, EC 1.3.1.76). Catalysed by uroporphyrin-III C-methyltransferase / precorrin-2 dehydrogenase / sirohydrochlorin ferrochelatase: RSal33209_2609.
Step 8: Sirohydrochlorin => Siroheme. Siroheme + 2 H+ <=> Fe2+ + Sirohydrochlorin (R02864, EC 4.99.1.4). Catalysed by uroporphyrin-III C-methyltransferase / precorrin-2 dehydrogenase / sirohydrochlorin ferrochelatase: RSal33209_2609.

[Pyrimidine ribonucleotide biosynthesis, UMP => UDP/UTP,CDP/CTP (module M00052, complete in this genome)]
Step 1: UMP <=> UDP. ATP + UMP <=> ADP + UDP (R00158, EC 2.7.4.22). Catalysed by uridylate kinase: RSal33209_0531.
Step 2: UDP <=> UTP. ATP + UDP <=> ADP + UTP (R00156, EC 2.7.4.6). Catalysed by nucleoside-diphosphate kinase: RSal33209_3255.
Step 3: UTP => CTP. ATP + UTP + Ammonia <=> ADP + Orthophosphate + CTP (R00571, EC 6.3.4.2). Catalysed by CTP synthase: RSal33209_0815. Alternatively: ATP + UTP + L-Glutamine + H2O <=> ADP + Orthophosphate + CTP + L-Glutamate (R00573, EC 6.3.4.2). Catalysed by CTP synthase: RSal33209_0815.
Step 4: CTP <=> CDP. ATP + CDP <=> ADP + CTP (R00570, EC 2.7.4.6). Catalysed by nucleoside-diphosphate kinase: RSal33209_3255.

[Coenzyme A biosynthesis, pantothenate => CoA (module M00120, complete in this genome)]
Step 1: Pantothenate => D-4'-Phosphopantothenate. ATP + Pantothenate <=> ADP + D-4'-Phosphopantothenate (R03018, EC 2.7.1.33). Catalysed by type I pantothenate kinase: RSal33209_1732.
Step 2: D-4'-Phosphopantothenate => (R)-4'-Phosphopantothenoyl-L-cysteine. CTP + D-4'-Phosphopantothenate + L-Cysteine <=> CMP + Diphosphate + (R)-4'-Phosphopantothenoyl-L-cysteine (R04231, EC 6.3.2.5). Catalysed by phosphopantothenoylcysteine decarboxylase / phosphopantothenate---cysteine ligase: RSal33209_1957.
Step 3: (R)-4'-Phosphopantothenoyl-L-cysteine => Pantetheine 4'-phosphate. (R)-4'-Phosphopantothenoyl-L-cysteine <=> Pantetheine 4'-phosphate + CO2 (R03269, EC 4.1.1.36). Catalysed by phosphopantothenoylcysteine decarboxylase / phosphopantothenate---cysteine ligase: RSal33209_1957.
Step 4: Pantetheine 4'-phosphate => Dephospho-CoA. ATP + Pantetheine 4'-phosphate <=> Diphosphate + Dephospho-CoA (R03035, EC 2.7.7.3). Catalysed by pantetheine-phosphate adenylyltransferase: RSal33209_1778.
Step 5: Dephospho-CoA => CoA. ATP + Dephospho-CoA <=> ADP + CoA (R00130, EC 2.7.1.24). Catalysed by dephospho-CoA kinase: grpB (RSal33209_2296).

[Biotin biosynthesis, pimeloyl-ACP/CoA => biotin (module M00123, complete in this genome)]
Step 1: Pimeloyl-[acyl-carrier protein] => 8-Amino-7-oxononanoate. Pimeloyl-[acyl-carrier protein] + L-Alanine <=> 8-Amino-7-oxononanoate + Acyl-carrier protein + CO2 (R10124, EC 2.3.1.47). Catalysed by 8-amino-7-oxononanoate synthase: RSal33209_0560.
Step 2: New starting compound: Pimeloyl-CoA => 8-Amino-7-oxononanoate. Pimeloyl-CoA + L-Alanine <=> 8-Amino-7-oxononanoate + CoA + CO2 (R03210, EC 2.3.1.47). Catalysed by 8-amino-7-oxononanoate synthase: RSal33209_0560.
Step 3: 8-Amino-7-oxononanoate => 7,8-Diaminononanoate. S-Adenosyl-L-methionine + 8-Amino-7-oxononanoate <=> S-Adenosyl-4-methylthio-2-oxobutanoate + 7,8-Diaminononanoate (R03231, EC 2.6.1.62). Catalysed by adenosylmethionine---8-amino-7-oxononanoate aminotransferase: RSal33209_0558.
Step 4: 7,8-Diaminononanoate => Dethiobiotin. ATP + 7,8-Diaminononanoate + CO2 <=> ADP + Orthophosphate + Dethiobiotin (R03182, EC 6.3.3.3). Catalysed by dethiobiotin synthetase: RSal33209_0562.
Step 5: Dethiobiotin => Biotin. Dethiobiotin + Sulfur donor + 2 S-Adenosyl-L-methionine + 2 e- + 2 H+ <=> Biotin + 2 L-Methionine + 2 5'-Deoxyadenosine (R01078, EC 2.8.1.6). Catalysed by biotin synthase: RSal33209_0557.

[Adenine ribonucleotide biosynthesis, IMP => ADP,ATP (module M00049, complete in this genome)]
Step 1: IMP => N6-(1,2-Dicarboxyethyl)-AMP. GTP + IMP + L-Aspartate <=> GDP + Orthophosphate + N6-(1,2-Dicarboxyethyl)-AMP (R01135, EC 6.3.4.4). Catalysed by adenylosuccinate synthase: RSal33209_3390.
Step 2: N6-(1,2-Dicarboxyethyl)-AMP => AMP. N6-(1,2-Dicarboxyethyl)-AMP <=> Fumarate + AMP (R01083, EC 4.3.2.2). Catalysed by adenylosuccinate lyase: RSal33209_0629.
Step 3: AMP => ADP. ATP + AMP <=> 2 ADP (R00127, EC 2.7.4.3). Catalysed by adenylate kinase: RSal33209_2143.
Step 4: ADP => ATP. ATP + NDP <=> ADP + Nucleoside triphosphate (R00331, EC 2.7.4.6). Catalysed by nucleoside-diphosphate kinase: RSal33209_3255.

[C1-unit interconversion, prokaryotes (module M00140, complete in this genome)]
Step 1: Tetrahydrofolate => 5,10-Methylenetetrahydrofolate. 5,10-Methylenetetrahydrofolate + Glycine + H2O <=> Tetrahydrofolate + L-Serine (R00945, EC 2.1.2.1). Catalysed by glycine hydroxymethyltransferase: RSal33209_0271, RSal33209_1724.
Step 2: 5,10-Methylenetetrahydrofolate <=> 5,10-Methenyltetrahydrofolate. 5,10-Methylenetetrahydrofolate + NADP+ <=> 5,10-Methenyltetrahydrofolate + NADPH (R01220, EC 1.5.1.5). Catalysed by methylenetetrahydrofolate dehydrogenase (NADP+) / methenyltetrahydrofolate cyclohydrolase: RSal33209_0272.
Step 3: 5,10-Methenyltetrahydrofolate <=> 10-Formyltetrahydrofolate. 5,10-Methenyltetrahydrofolate + H2O <=> 10-Formyltetrahydrofolate + H+ (R01655, EC 3.5.4.9). Catalysed by methylenetetrahydrofolate dehydrogenase (NADP+) / methenyltetrahydrofolate cyclohydrolase: RSal33209_0272.
Step 4: 10-Formyltetrahydrofolate => Tetrahydrofolate. Tetrahydrofolate + Formate + ATP <=> ADP + Orthophosphate + 10-Formyltetrahydrofolate (R00943, EC 6.3.4.3). Catalysed by formate--tetrahydrofolate ligase: RSal33209_1710.

[Lipoic acid biosynthesis, plants and bacteria, octanoyl-ACP => dihydrolipoyl-E2/H (module M00881, complete in this genome)]
Step 1: Octanoyl-[acp] => [Lipoyl-carrier protein E2]-N6-octanoyl-L-lysine. Octanoyl-[acp] + Lipoyl-carrier protein E2 <=> [Lipoyl-carrier protein E2]-N6-octanoyl-L-lysine + Acyl-carrier protein (R12427, EC 2.3.1.181). Catalysed by lipoyl(octanoyl) transferase: RSal33209_2442.
Step 2: [Lipoyl-carrier protein E2]-N6-octanoyl-L-lysine => Enzyme N6-(dihydrolipoyl)lysine. [Lipoyl-carrier protein E2]-N6-octanoyl-L-lysine + [Fe-S] cluster scaffold protein carrying a [4Fe-4S]2+ cluster + 2 S-Adenosyl-L-methionine + 2 Reduced [2Fe-2S] ferredoxin + 8 H+ <=> Enzyme N6-(dihydrolipoyl)lysine + [Fe-S] cluster scaffold protein + 2 Hydrogen sulfide + 4 Fe2+ + 2 L-Methionine + 2 5'-Deoxyadenosine + 2 Oxidized [2Fe-2S] ferredoxin (R12423, EC 2.8.1.8). Catalysed by lipoyl synthase: RSal33209_2443.
Step 3: From the substrate of step 1: Octanoyl-[acp] => [Glycine cleavage system H]-N6-octanoyl-L-lysine. Octanoyl-[acp] + Glycine cleavage system H <=> [Glycine cleavage system H]-N6-octanoyl-L-lysine + Acyl-carrier protein (R12428, EC 2.3.1.181). Catalysed by lipoyl(octanoyl) transferase: RSal33209_2442.
Step 4: [Glycine cleavage system H]-N6-octanoyl-L-lysine => Dihydrolipoylprotein. [Glycine cleavage system H]-N6-octanoyl-L-lysine + [Fe-S] cluster scaffold protein carrying a [4Fe-4S]2+ cluster + 2 S-Adenosyl-L-methionine + 2 Reduced [2Fe-2S] ferredoxin + 8 H+ <=> Dihydrolipoylprotein + [Fe-S] cluster scaffold protein + 2 Hydrogen sulfide + 4 Fe2+ + 2 L-Methionine + 2 5'-Deoxyadenosine + 2 Oxidized [2Fe-2S] ferredoxin (R12424, EC 2.8.1.8). Catalysed by lipoyl synthase: RSal33209_2443.

[Heme biosynthesis, plants and bacteria, glutamate => heme (module M00121, partly present)]
Step 1: L-Glutamate => L-Glutamyl-tRNA(Glu). tRNA(Glu) + L-Glutamate + ATP <=> L-Glutamyl-tRNA(Glu) + Diphosphate + AMP (R05578, EC 6.1.1.17). Catalysed by glutamyl-tRNA synthetase: RSal33209_1063, RSal33209_3355.
Step 2: L-Glutamyl-tRNA(Glu) => (S)-4-Amino-5-oxopentanoate. Reaction R04109 (RSal33209_1218), as in step 1 of module M00846.
Step 3: (S)-4-Amino-5-oxopentanoate => 5-Aminolevulinate. Reaction R02272 (RSal33209_1227), as in step 2 of module M00846.
Step 4: 5-Aminolevulinate => Porphobilinogen. Reaction R00036 (RSal33209_1225), as in step 3 of module M00846.
Step 5: Porphobilinogen => Hydroxymethylbilane. Reaction R00084 (RSal33209_1223), as in step 4 of module M00846.
Step 6: Hydroxymethylbilane => Uroporphyrinogen III. Reaction R03165 (RSal33209_1224), as in step 5 of module M00846.
Step 7: Uroporphyrinogen III => Coproporphyrinogen III. Uroporphyrinogen III <=> Coproporphyrinogen III + 4 CO2 (R03197, EC 4.1.1.37). Catalysed by uroporphyrinogen decarboxylase: RSal33209_1219.
Step 8: Coproporphyrinogen III => Protoporphyrinogen IX. Reaction R03220 or R06895. No gene is listed for this step.
Step 9: Protoporphyrinogen IX => Protoporphyrin. Protoporphyrinogen IX + 3 Oxygen <=> Protoporphyrin + 3 Hydrogen peroxide (R03222, EC 1.3.3.4). Catalysed by protoporphyrinogen/coproporphyrinogen III oxidase: RSal33209_1220.
Step 10: Protoporphyrin => Heme. Protoporphyrin + Fe2+ <=> Heme + 2 H+ (R00310, EC 4.98.1.1). Catalysed by protoporphyrin/coproporphyrin ferrochelatase: RSal33209_1222.

[Riboflavin biosynthesis, plants and bacteria, GTP => riboflavin/FMN/FAD (module M00125, partly present)]
Step 1: GTP => 2,5-Diamino-6-(5-phospho-D-ribosylamino)pyrimidin-4(3H)-one. GTP + 4 H2O <=> Formate + 2,5-Diamino-6-(5-phospho-D-ribosylamino)pyrimidin-4(3H)-one + 2 Orthophosphate (R00425, EC 3.5.4.25). Catalysed by GTP cyclohydrolase II: RSal33209_2345.
Step 2: 2,5-Diamino-6-(5-phospho-D-ribosylamino)pyrimidin-4(3H)-one => 5-Amino-6-(5'-phosphoribosylamino)uracil. 2,5-Diamino-6-(5-phospho-D-ribosylamino)pyrimidin-4(3H)-one + H2O <=> 5-Amino-6-(5'-phosphoribosylamino)uracil + Ammonia (R03459, EC 3.5.4.26). Catalysed by diaminohydroxyphosphoribosylaminopyrimidine deaminase / 5-amino-6-(5-phosphoribosylamino)uracil reductase: ribD (RSal33209_2348).
Step 3: 5-Amino-6-(5'-phosphoribosylamino)uracil => 5-Amino-6-(5'-phospho-D-ribitylamino)uracil. 5-Amino-6-(5'-phospho-D-ribitylamino)uracil + NADP+ <=> 5-Amino-6-(5'-phosphoribosylamino)uracil + NADPH + H+ (R03458, EC 1.1.1.193). Catalysed by diaminohydroxyphosphoribosylaminopyrimidine deaminase / 5-amino-6-(5-phosphoribosylamino)uracil reductase: ribD.
Step 4: 5-Amino-6-(5'-phospho-D-ribitylamino)uracil => 5-Amino-6-(1-D-ribitylamino)uracil. Reaction R07280. No gene is listed for this step.
Step 5: New starting compound: D-Ribulose 5-phosphate => L-3,4-Dihydroxybutan-2-one 4-phosphate. D-Ribulose 5-phosphate <=> L-3,4-Dihydroxybutan-2-one 4-phosphate + Formate (R07281, EC 4.1.99.12). Catalysed by 3,4-dihydroxy 2-butanone 4-phosphate synthase: RSal33209_2346.
Step 6: 5-Amino-6-(1-D-ribitylamino)uracil + L-3,4-Dihydroxybutan-2-one 4-phosphate => 6,7-Dimethyl-8-(D-ribityl)lumazine. 5-Amino-6-(1-D-ribitylamino)uracil + L-3,4-Dihydroxybutan-2-one 4-phosphate <=> 6,7-Dimethyl-8-(D-ribityl)lumazine + 2 H2O + Orthophosphate (R04457, EC 2.5.1.78). Catalysed by 6,7-dimethyl-8-ribityllumazine synthase: RSal33209_2344.
Step 7: 6,7-Dimethyl-8-(D-ribityl)lumazine => Riboflavin. 2 6,7-Dimethyl-8-(D-ribityl)lumazine <=> Riboflavin + 5-Amino-6-(1-D-ribitylamino)uracil (R00066, EC 2.5.1.9). Catalysed by riboflavin synthase: RSal33209_2347.
Step 8: Riboflavin => FMN. ATP + Riboflavin <=> ADP + FMN (R00549, EC 2.7.1.26). Catalysed by riboflavin kinase / FMN adenylyltransferase: RSal33209_0668.
Step 9: FMN => FAD. ATP + FMN <=> Diphosphate + FAD (R00161, EC 2.7.7.2). Catalysed by riboflavin kinase / FMN adenylyltransferase: RSal33209_0668.

[Heme biosynthesis, bacteria, glutamyl-tRNA => coproporphyrin III => heme (module M00926, partly present)]
Step 1: L-Glutamyl-tRNA(Glu) => (S)-4-Amino-5-oxopentanoate. Reaction R04109 (RSal33209_1218), as in step 1 of module M00846.
Step 2: (S)-4-Amino-5-oxopentanoate => 5-Aminolevulinate. Reaction R02272 (RSal33209_1227), as in step 2 of module M00846.
Step 3: 5-Aminolevulinate => Porphobilinogen. Reaction R00036 (RSal33209_1225), as in step 3 of module M00846.
Step 4: Porphobilinogen => Hydroxymethylbilane. Reaction R00084 (RSal33209_1223), as in step 4 of module M00846.
Step 5: Hydroxymethylbilane => Uroporphyrinogen III. Reaction R03165 (RSal33209_1224), as in step 5 of module M00846.
Step 6: Uroporphyrinogen III => Coproporphyrinogen III. Reaction R03197 (RSal33209_1219), as in step 7 of module M00121.
Step 7: Coproporphyrinogen III => Coproporphyrin III. Coproporphyrinogen III + 3 Oxygen <=> Coproporphyrin III + 3 Hydrogen peroxide (R04178, EC 1.3.3.15). Catalysed by protoporphyrinogen/coproporphyrinogen III oxidase: RSal33209_1220.
Step 8: Coproporphyrin III => Fe-coproporphyrin III. Fe-coproporphyrin III + 2 H+ <=> Coproporphyrin III + Fe2+ (R11329, EC 4.99.1.9). Catalysed by protoporphyrin/coproporphyrin ferrochelatase: RSal33209_1222.
Step 9: Fe-coproporphyrin III => Heme. Reaction R11522. No gene is listed for this step.

[Menaquinone biosynthesis, chorismate (+ polyprenyl-PP) => menaquinol (module M00116, partly present)]
Step 1: Chorismate <=> Isochorismate (R01717, EC 5.4.4.2). Catalysed by menaquinone-specific isochorismate synthase: RSal33209_2639.
Step 2: Isochorismate => 2-Succinyl-5-enolpyruvyl-6-hydroxy-3-cyclohexene-1-carboxylate. Isochorismate + 2-Oxoglutarate <=> 2-Succinyl-5-enolpyruvyl-6-hydroxy-3-cyclohexene-1-carboxylate + CO2 (R08165, EC 2.2.1.9). Catalysed by 2-succinyl-5-enolpyruvyl-6-hydroxy-3-cyclohexene-1-carboxylate synthase: RSal33209_2643.
Step 3: 2-Succinyl-5-enolpyruvyl-6-hydroxy-3-cyclohexene-1-carboxylate => (1R,6R)-6-Hydroxy-2-succinylcyclohexa-2,4-diene-1-carboxylate. Reaction R08166. No gene is listed for this step.
Step 4: (1R,6R)-6-Hydroxy-2-succinylcyclohexa-2,4-diene-1-carboxylate => 2-Succinylbenzoate. 2-Succinylbenzoate + H2O <=> (1R,6R)-6-Hydroxy-2-succinylcyclohexa-2,4-diene-1-carboxylate (R04031, EC 4.2.1.113). Catalysed by o-succinylbenzoate synthase: RSal33209_1319, RSal33209_2644.
Step 5: 2-Succinylbenzoate => 2-Succinylbenzoyl-CoA. ATP + 2-Succinylbenzoate + CoA <=> AMP + Diphosphate + 2-Succinylbenzoyl-CoA (R04030, EC 6.2.1.26). Catalysed by o-succinylbenzoate---CoA ligase: RSal33209_2701.
Step 6: 2-Succinylbenzoyl-CoA => 1,4-Dihydroxy-2-naphthoyl-CoA. 2-Succinylbenzoyl-CoA <=> 1,4-Dihydroxy-2-naphthoyl-CoA + H2O (R07263, EC 4.1.3.36). Catalysed by naphthoate synthase: RSal33209_2700.
Step 7: 1,4-Dihydroxy-2-naphthoyl-CoA => 1,4-Dihydroxy-2-naphthoate. Reaction R07262. No gene is listed for this step.
Step 8: 1,4-Dihydroxy-2-naphthoate + all-trans-Polyprenyl diphosphate => Demethylmenaquinol. all-trans-Polyprenyl diphosphate + 1,4-Dihydroxy-2-naphthoate <=> Demethylmenaquinol + Diphosphate + CO2 (R10757, EC 2.5.1.74). Catalysed by 1,4-dihydroxy-2-naphthoate polyprenyltransferase: RSal33209_2702.
Step 9: Demethylmenaquinol => Menaquinol. Demethylmenaquinol + S-Adenosyl-L-methionine <=> Menaquinol + S-Adenosyl-L-homocysteine (R09736, EC 2.1.1.163). Catalysed by demethylmenaquinone methyltransferase / 2-methoxy-6-polyprenyl-1,4-benzoquinol methylase: ubiE (RSal33209_2638).

[NAD biosynthesis, aspartate => quinolinate => NAD (module M00115, partly present)]
Step 1: L-Aspartate => Iminoaspartate. L-Aspartate + Oxygen <=> Iminoaspartate + Hydrogen peroxide (R00481, EC 1.4.3.16). Catalysed by L-aspartate oxidase: RSal33209_1519. Alternatively: L-Aspartate + NAD+ <=> Iminoaspartate + NADH + H+ (R07410, EC 1.4.1.21). Catalysed by aspartate dehydrogenase: RSal33209_3277. Alternatively: L-Aspartate + NADP+ <=> Iminoaspartate + NADPH + H+ (R07407, EC 1.4.1.21). Catalysed by aspartate dehydrogenase: RSal33209_3277.
Step 2: Iminoaspartate => Quinolinate. Quinolinate + 2 H2O + Orthophosphate <=> Iminoaspartate + Glycerone phosphate (R04292, EC 2.5.1.72). Catalysed by quinolinate synthase: RSal33209_1517.
Step 3: Quinolinate => Nicotinate D-ribonucleotide. Reaction R03348. No gene is listed for this step.
Step 4: Nicotinate D-ribonucleotide => Deamino-NAD+. ATP + Nicotinate D-ribonucleotide <=> Diphosphate + Deamino-NAD+ (R03005, EC 2.7.7.18). Catalysed by nicotinate-nucleotide adenylyltransferase: RSal33209_3243.
Step 5: Deamino-NAD+ => NAD+. ATP + Deamino-NAD+ + Ammonia <=> AMP + Diphosphate + NAD+ (R00189, EC 6.3.1.5). Catalysed by NAD+ synthase: RSal33209_3070.

[Thiamine biosynthesis, prokaryotes, AIR (+ DXP/glycine) => TMP/TPP (module M00895, partly present)]
Step 1: Sulfur-carrier protein => Adenylyl-[sulfur-carrier protein]. Reaction R07459. No gene is listed for this step.
Step 2: Adenylyl-[sulfur-carrier protein] => Thiocarboxy-[sulfur-carrier protein]. Reaction R07461. No gene is listed for this step.
Step 3: New starting compound: Glycine => Iminoglycine. Glycine + Oxygen <=> Iminoglycine + Hydrogen peroxide (R07463, EC 1.4.3.19). Catalysed by glycine oxidase: RSal33209_1209.
Step 4: 1-Deoxy-D-xylulose 5-phosphate + Iminoglycine + Thiocarboxy-[sulfur-carrier protein] => 2-[(2R,5Z)-2-Carboxy-4-methylthiazol-5(2H)-ylidene]ethyl phosphate. 1-Deoxy-D-xylulose 5-phosphate + Iminoglycine + Thiocarboxy-[sulfur-carrier protein] <=> 2-[(2R,5Z)-2-Carboxy-4-methylthiazol-5(2H)-ylidene]ethyl phosphate + Sulfur-carrier protein + 2 H2O (R10247, EC 2.8.1.10). Catalysed by thiazole synthase: thiG (RSal33209_1211).
Step 5: 2-[(2R,5Z)-2-Carboxy-4-methylthiazol-5(2H)-ylidene]ethyl phosphate => 2-(2-Carboxy-4-methylthiazol-5-yl)ethyl phosphate. Reaction R09977. No gene is listed for this step.
Step 6: New starting compound: Aminoimidazole ribotide => 4-Amino-2-methyl-5-(phosphooxymethyl)pyrimidine. Aminoimidazole ribotide + S-Adenosyl-L-methionine <=> 4-Amino-2-methyl-5-(phosphooxymethyl)pyrimidine + 5'-Deoxyadenosine + L-Methionine + Formate + CO (R03472, EC 4.1.99.17). Catalysed by phosphomethylpyrimidine synthase: thiC (RSal33209_1078).
Step 7: 4-Amino-2-methyl-5-(phosphooxymethyl)pyrimidine => 4-Amino-5-hydroxymethyl-2-methylpyrimidine diphosphate. ATP + 4-Amino-2-methyl-5-(phosphooxymethyl)pyrimidine <=> ADP + 4-Amino-5-hydroxymethyl-2-methylpyrimidine diphosphate (R04509, EC 2.7.4.7). Catalysed by hydroxymethylpyrimidine/phosphomethylpyrimidine kinase: RSal33209_3251.
Step 8: 4-Amino-5-hydroxymethyl-2-methylpyrimidine diphosphate + 2-(2-Carboxy-4-methylthiazol-5-yl)ethyl phosphate => Thiamin monophosphate. 4-Amino-5-hydroxymethyl-2-methylpyrimidine diphosphate + 2-(2-Carboxy-4-methylthiazol-5-yl)ethyl phosphate <=> Thiamin monophosphate + Diphosphate + CO2 (R10712, EC 2.5.1.3). Catalysed by thiamine-phosphate pyrophosphorylase: RSal33209_1207.
Step 9: Thiamin monophosphate => Thiamin diphosphate. ATP + Thiamin monophosphate <=> ADP + Thiamin diphosphate (R00617, EC 2.7.4.16). Catalysed by thiamine-monophosphate kinase: RSal33209_1785.

[Pantothenate biosynthesis, valine/L-aspartate => pantothenate (module M00119, partly present)]
Step 1: L-Valine <=> 3-Methyl-2-oxobutanoic acid. L-Valine + 2-Oxoglutarate <=> 3-Methyl-2-oxobutanoic acid + L-Glutamate (R01214, EC 2.6.1.42). Catalysed by branched-chain amino acid aminotransferase: RSal33209_1061.
Step 2: 3-Methyl-2-oxobutanoic acid => 2-Dehydropantoate. 5,10-Methylenetetrahydrofolate + 3-Methyl-2-oxobutanoic acid + H2O <=> Tetrahydrofolate + 2-Dehydropantoate (R01226, EC 2.1.2.11). Catalysed by 3-methyl-2-oxobutanoate hydroxymethyltransferase: RSal33209_2464.
Step 3: 2-Dehydropantoate => (R)-Pantoate. Reaction R02472. No gene is listed for this step.
Step 4: New starting compound: L-Aspartate => beta-Alanine. L-Aspartate <=> beta-Alanine + CO2 (R00489, EC 4.1.1.11). Catalysed by aspartate 1-decarboxylase: RSal33209_2226.
Step 5: (R)-Pantoate + beta-Alanine => Pantothenate. ATP + (R)-Pantoate + beta-Alanine <=> AMP + Diphosphate + Pantothenate (R02473, EC 6.3.2.1). Catalysed by pantoate--beta-alanine ligase: RSal33209_3206.

[Molybdenum cofactor biosynthesis, GTP => molybdenum cofactor (module M00880, partly present)]
Step 1: GTP => (8S)-3',8-Cyclo-7,8-dihydroguanosine 5'-triphosphate. GTP + S-Adenosyl-L-methionine + Reduced acceptor <=> (8S)-3',8-Cyclo-7,8-dihydroguanosine 5'-triphosphate + 5'-Deoxyadenosine + L-Methionine + Acceptor (R09394, EC 4.1.99.22). Catalysed by GTP 3',8-cyclase: RSal33209_0678.
Step 2: (8S)-3',8-Cyclo-7,8-dihydroguanosine 5'-triphosphate => Precursor Z. (8S)-3',8-Cyclo-7,8-dihydroguanosine 5'-triphosphate + H2O <=> Precursor Z + Diphosphate (R11372, EC 4.6.1.17). Catalysed by cyclic pyranopterin monophosphate synthase: RSal33209_0694.
Step 3: Precursor Z => Molybdopterin. Precursor Z + 2 Thiocarboxy-[sulfur-carrier protein] <=> Molybdopterin + 2 Sulfur-carrier protein (R09395, EC 2.8.1.12). Catalysed by molybdopterin synthase catalytic subunit: RSal33209_0696.
Step 4: Molybdopterin => Adenylated molybdopterin. Reaction R09726. No gene is listed for this step.
Step 5: Adenylated molybdopterin => Molybdoenzyme molybdenum cofactor. Adenylated molybdopterin + Molybdate <=> Molybdoenzyme molybdenum cofactor + AMP + H2O (R09735, EC 2.10.1.1). Catalysed by molybdopterin molybdotransferase: moeA.1 (RSal33209_0506), moeA.2 (RSal33209_0693).

[Further reactions]
- Malonyl-[acp] methyl ester => 3-Ketoglutaryl-[acp] methyl ester. Malonyl-[acp] methyl ester + Malonyl-[acyl-carrier protein] <=> 3-Ketoglutaryl-[acp] methyl ester + CO2 + Acyl-carrier protein (R10115, EC 2.3.1.179). Catalysed by 3-oxoacyl-[acyl-carrier-protein] synthase II: RSal33209_1099, RSal33209_3095.
- 3-Ketoglutaryl-[acp] methyl ester => 3-Hydroxyglutaryl-[acp] methyl ester. 3-Ketoglutaryl-[acp] methyl ester + NADPH + H+ <=> 3-Hydroxyglutaryl-[acp] methyl ester + NADP+ (R10116, EC 1.1.1.100). Catalysed by 3-oxoacyl-[acyl-carrier protein] reductase: RSal33209_2071, RSal33209_2097, RSal33209_2098, RSal33209_2130, RSal33209_3061.
- Glutaryl-[acp] methyl ester => 3-Ketopimeloyl-[acp] methyl ester. Glutaryl-[acp] methyl ester + Malonyl-[acyl-carrier protein] <=> 3-Ketopimeloyl-[acp] methyl ester + CO2 + Acyl-carrier protein (R10119, EC 2.3.1.179). Catalysed by 3-oxoacyl-[acyl-carrier-protein] synthase II: RSal33209_1099, RSal33209_3095.
- 3-Ketopimeloyl-[acp] methyl ester => 3-Hydroxypimeloyl-[acp] methyl ester. 3-Ketopimeloyl-[acp] methyl ester + NADPH + H+ <=> 3-Hydroxypimeloyl-[acp] methyl ester + NADP+ (R10120, EC 1.1.1.100). Catalysed by 3-oxoacyl-[acyl-carrier protein] reductase: RSal33209_2071, RSal33209_2097, RSal33209_2098, RSal33209_2130, RSal33209_3061.
- 2-Methoxy-6-all-trans-polyprenyl-1,4-benzoquinol => 5-Methoxy-2-methyl-3-(all-trans-polyprenyl)benzene-1,4-diol. S-Adenosyl-L-methionine + 2-Methoxy-6-all-trans-polyprenyl-1,4-benzoquinol <=> S-Adenosyl-L-homocysteine + 5-Methoxy-2-methyl-3-(all-trans-polyprenyl)benzene-1,4-diol (R09737, EC 2.1.1.201). Catalysed by demethylmenaquinone methyltransferase / 2-methoxy-6-polyprenyl-1,4-benzoquinol methylase: ubiE.
- L-Tryptophan => L-Formylkynurenine. L-Tryptophan + Oxygen <=> L-Formylkynurenine (R00678, EC 1.13.11.11). Catalysed by tryptophan 2,3-dioxygenase: RSal33209_2215.
- 3-Hydroxy-L-kynurenine => 3-Hydroxyanthranilate. 3-Hydroxy-L-kynurenine + H2O <=> 3-Hydroxyanthranilate + L-Alanine (R02668, EC 3.7.1.3). Catalysed by kynureninase: RSal33209_2068.
- D-Fructose 6-phosphate => D-Mannose 6-phosphate. D-Mannose 6-phosphate <=> D-Fructose 6-phosphate (R00772, EC 5.3.1.8). Catalysed by mannose-6-phosphate isomerase: RSal33209_3026.
- 7,8-Dihydroneopterin => 6-(Hydroxymethyl)-7,8-dihydropterin. 7,8-Dihydroneopterin <=> Glycolaldehyde + 6-(Hydroxymethyl)-7,8-dihydropterin (R03504, EC 4.1.2.25). Catalysed by 7,8-dihydroneopterin aldolase/epimerase/oxygenase: RSal33209_3212.
- 6-(Hydroxymethyl)-7,8-dihydropterin => Dihydropteroate. 6-(Hydroxymethyl)-7,8-dihydropterin + 4-Aminobenzoate <=> Dihydropteroate + H2O (R03066, EC 2.5.1.15). Catalysed by dihydropteroate synthase: RSal33209_3213.
- 6-Hydroxymethyl-7,8-dihydropterin diphosphate => Dihydropteroate. 6-Hydroxymethyl-7,8-dihydropterin diphosphate + 4-Aminobenzoate <=> Diphosphate + Dihydropteroate (R03067, EC 2.5.1.15). Catalysed by dihydropteroate synthase: RSal33209_3213.
- Dihydropteroate => Dihydrofolate. ATP + Dihydropteroate + L-Glutamate <=> ADP + Orthophosphate + Dihydrofolate (R02237, EC 6.3.2.12, 6.3.2.17). Catalysed by dihydrofolate synthase / folylpolyglutamate synthase: RSal33209_3257.
- Dihydrofolate <=> Tetrahydrofolate. Tetrahydrofolate + NAD+ <=> Dihydrofolate + NADH + H+ (R00936, EC 1.5.1.3). Catalysed by dihydrofolate reductase: RSal33209_0957.
- Dihydrofolate <=> Tetrahydrofolate. Tetrahydrofolate + NADP+ <=> Dihydrofolate + NADPH + H+ (R00939, EC 1.5.1.3). Catalysed by dihydrofolate reductase: RSal33209_0957.
- D-Glucose 1-phosphate => UDP-glucose. UTP + D-Glucose 1-phosphate <=> Diphosphate + UDP-glucose (R00289, EC 2.7.7.9). Catalysed by UTP--glucose-1-phosphate uridylyltransferase: RSal33209_1750.
- UDP-glucose => UDP-glucuronate. UDP-glucose + H2O + 2 NAD+ <=> UDP-glucuronate + 2 NADH + 2 H+ (R00286, EC 1.1.1.22). Catalysed by UDPglucose 6-dehydrogenase: RSal33209_2984.
- 2-Oxo-3-hydroxy-4-phosphobutanoate <=> O-Phospho-4-hydroxy-L-threonine. O-Phospho-4-hydroxy-L-threonine + 2-Oxoglutarate <=> 2-Oxo-3-hydroxy-4-phosphobutanoate + L-Glutamate (R05085, EC 2.6.1.52). Catalysed by phosphoserine aminotransferase: RSal33209_0496.
- Pyridoxine phosphate => Pyridoxal phosphate. Pyridoxine phosphate + Oxygen <=> Hydrogen peroxide + Pyridoxal phosphate (R00278, EC 1.4.3.5). Catalysed by pyridoxamine 5'-phosphate oxidase: RSal33209_0785.
- L-Glutamine => Carbamoyl phosphate. 2 ATP + L-Glutamine + HCO3- + H2O <=> 2 ADP + Orthophosphate + L-Glutamate + Carbamoyl phosphate (R00575, EC 6.3.5.5). Catalysed by carbamoyl-phosphate synthase large subunit: RSal33209_1963; carbamoyl-phosphate synthase small subunit: RSal33209_1964.
- Carbamoyl phosphate => N-Carbamoyl-L-aspartate. Carbamoyl phosphate + L-Aspartate <=> Orthophosphate + N-Carbamoyl-L-aspartate (R01397, EC 2.1.3.2). Catalysed by aspartate carbamoyltransferase catalytic subunit: RSal33209_1967.
- N-Carbamoyl-L-aspartate => (S)-Dihydroorotate. (S)-Dihydroorotate + H2O <=> N-Carbamoyl-L-aspartate (R01993, EC 3.5.2.3). Catalysed by dihydroorotase: RSal33209_1966.
- (S)-Dihydroorotate => Orotate. (S)-Dihydroorotate + Quinone <=> Orotate + Hydroquinone (R01868, EC 1.3.5.2). Catalysed by dihydroorotate dehydrogenase: RSal33209_1588.
- Orotate + 5-Phospho-alpha-D-ribose 1-diphosphate => Orotidine 5'-phosphate. Orotidine 5'-phosphate + Diphosphate <=> Orotate + 5-Phospho-alpha-D-ribose 1-diphosphate (R01870, EC 2.4.2.10). Catalysed by orotate phosphoribosyltransferase: RSal33209_3406.
- (2R)-O-Phospho-3-sulfolactate => (2R)-3-Sulfolactate. (2R)-O-Phospho-3-sulfolactate + H2O <=> (2R)-3-Sulfolactate + Orthophosphate (R05789, EC 3.1.3.71). Catalysed by 2-phosphosulfolactate phosphatase: RSal33209_1572.
- 3-Aminopropanal => beta-Alanine. 3-Aminopropanal + NAD+ + H2O <=> beta-Alanine + NADH + H+ (R00904, EC 1.2.1.3). Catalysed by aldehyde dehydrogenase (NAD+): RSal33209_3450.
- 8-Amino-7-(carboxyamino)nonanoate => Dethiobiotin. 8-Amino-7-(carboxyamino)nonanoate + ATP <=> Dethiobiotin + ADP + Orthophosphate (R12934, EC 6.3.3.3). Catalysed by dethiobiotin synthetase: RSal33209_0562.
- Dihydrolipoylprotein => Enzyme N6-(dihydrolipoyl)lysine. Dihydrolipoylprotein + Lipoyl-carrier protein E2 <=> Glycine cleavage system H + Enzyme N6-(dihydrolipoyl)lysine (R12432, EC 2.3.1.204). Catalysed by lipoyl-[GcvH]:protein N-lipoyltransferase: RSal33209_3489.
- D-Ribose 5-phosphate + D-Glyceraldehyde 3-phosphate + L-Glutamine => Pyridoxal phosphate. D-Ribose 5-phosphate + D-Glyceraldehyde 3-phosphate + L-Glutamine <=> Pyridoxal phosphate + L-Glutamate + 3 H2O + Orthophosphate (R10089, EC 4.3.3.6). Catalysed by pyridoxal 5'-phosphate synthase pdxS subunit: RSal33209_2009; pyridoxal 5'-phosphate synthase pdxT subunit: RSal33209_2003.
- Chorismate => 4-Amino-4-deoxychorismate. Chorismate + L-Glutamine <=> 4-Amino-4-deoxychorismate + L-Glutamate (R01716, EC 2.6.1.85). Catalysed by para-aminobenzoate synthetase component II: RSal33209_2894; para-aminobenzoate synthetase: RSal33209_1025.
- 4-Amino-4-deoxychorismate => 4-Aminobenzoate. 4-Amino-4-deoxychorismate <=> 4-Aminobenzoate + Pyruvate (R05553, EC 4.1.3.38). Catalysed by 4-amino-4-deoxychorismate lyase: RSal33209_1022.
- Phylloquinone => Phylloquinol. Phylloquinone + NADH + H+ <=> Phylloquinol + NAD+ (R03816, EC 1.6.5.2). Catalysed by NAD(P)H dehydrogenase (quinone): RSal33209_1410.
- Heme => Heme O. Heme + H2O + trans,trans-Farnesyl diphosphate <=> Heme O + Diphosphate (R07411, EC 2.5.1.141). Catalysed by heme o synthase: RSal33209_2245.
- Heme O => Heme A. Heme O + H2O + 2 Acceptor <=> Heme A + 2 Reduced acceptor (R07412, EC 1.17.99.9). Catalysed by heme a synthase: RSal33209_2244.
- GTP => 7,8-Dihydroneopterin 3'-triphosphate. GTP + H2O <=> 7,8-Dihydroneopterin 3'-triphosphate + Formate (R00424, EC 3.5.4.16). Catalysed by GTP cyclohydrolase IA: RSal33209_3214.
- 4-Methyl-5-(2-phosphooxyethyl)thiazole + 4-Amino-5-hydroxymethyl-2-methylpyrimidine diphosphate => Thiamin monophosphate. 4-Amino-5-hydroxymethyl-2-methylpyrimidine diphosphate + 4-Methyl-5-(2-phosphooxyethyl)thiazole <=> Diphosphate + Thiamin monophosphate (R03223, EC 2.5.1.3). Catalysed by thiamine-phosphate pyrophosphorylase: RSal33209_1207.
- Menaquinone => Menaquinol. Menaquinone + H+ + NADH <=> Menaquinol + NAD+ (R02964, EC 1.6.5.2). Catalysed by NAD(P)H dehydrogenase (quinone): RSal33209_1410.
- NAD+ => NADP+. ATP + NAD+ <=> ADP + NADP+ (R00104, EC 2.7.1.23). Catalysed by NAD+ kinase: RSal33209_0812.
- Dihydrofolate <=> Folate. Dihydrofolate + NAD+ <=> Folate + NADH + H+ (R02235, EC 1.5.1.3). Catalysed by dihydrofolate reductase: RSal33209_0957.
- Folate => Tetrahydrofolate. Tetrahydrofolate + 2 NAD+ <=> Folate + 2 NADH + 2 H+ (R00937, EC 1.5.1.3). Catalysed by dihydrofolate reductase: RSal33209_0957.
- Tetrahydrofolate <=> THF-L-glutamate. ATP + Tetrahydrofolate + L-Glutamate <=> ADP + Orthophosphate + THF-L-glutamate (R00942, EC 6.3.2.17). Catalysed by dihydrofolate synthase / folylpolyglutamate synthase: RSal33209_3257.
- Folate => Tetrahydrofolate. Tetrahydrofolate + 2 NADP+ <=> Folate + 2 NADPH + 2 H+ (R00940, EC 1.5.1.3). Catalysed by dihydrofolate reductase: RSal33209_0957.
- Dihydrofolate <=> Folate. Dihydrofolate + NADP+ <=> Folate + NADPH + H+ (R02236, EC 1.5.1.3). Catalysed by dihydrofolate reductase: RSal33209_0957.
- Thiamine => 5-(2-Hydroxyethyl)-4-methylthiazole + 4-Amino-5-hydroxymethyl-2-methylpyrimidine. Thiamine + H2O <=> 4-Amino-5-hydroxymethyl-2-methylpyrimidine + 5-(2-Hydroxyethyl)-4-methylthiazole + H+ (R02133, EC 3.5.99.2). Catalysed by thiaminase (transcriptional activator TenA): tenA (RSal33209_3250).
- 4-Amino-5-hydroxymethyl-2-methylpyrimidine => 4-Amino-2-methyl-5-(phosphooxymethyl)pyrimidine. ATP + 4-Amino-5-hydroxymethyl-2-methylpyrimidine <=> ADP + 4-Amino-2-methyl-5-(phosphooxymethyl)pyrimidine (R03471, EC 2.7.1.49). Catalysed by hydroxymethylpyrimidine/phosphomethylpyrimidine kinase: RSal33209_3251.
- Enzyme N6-(dihydrolipoyl)lysine <=> Enzyme N6-(lipoyl)lysine. Enzyme N6-(dihydrolipoyl)lysine + NAD+ <=> Enzyme N6-(lipoyl)lysine + NADH + H+ (R07618, EC 1.8.1.4). Catalysed by dihydrolipoyl dehydrogenase: RSal33209_2431.
- Pyridoxal <=> Pyridoxal phosphate. ATP + Pyridoxal <=> ADP + Pyridoxal phosphate (R00174, EC 2.7.1.35). Catalysed by pyridoxine kinase: RSal33209_1173.
- L-Methionine => S-Adenosyl-L-methionine. Orthophosphate + Diphosphate + S-Adenosyl-L-methionine <=> ATP + L-Methionine + H2O (R00177, EC 2.5.1.6). Catalysed by S-adenosylmethionine synthetase: RSal33209_1956.
- Nicotinamide => Nicotinate. Nicotinamide + H2O <=> Nicotinate + Ammonia (R01268, EC 3.5.1.19). Catalysed by nicotinamidase/pyrazinamidase: RSal33209_1467.
- Nicotinate => Nicotinate D-ribonucleotide. Nicotinate D-ribonucleotide + Diphosphate + ADP + Orthophosphate <=> Nicotinate + 5-Phospho-alpha-D-ribose 1-diphosphate + ATP + H2O + H+ (R01724, EC 6.3.4.21). Catalysed by nicotinate phosphoribosyltransferase: RSal33209_1468.
- Pyridoxine <=> Pyridoxine phosphate. ATP + Pyridoxine <=> ADP + Pyridoxine phosphate (R01909, EC 2.7.1.35). Catalysed by pyridoxine kinase: RSal33209_1173.
- L-Cysteine => [Enzyme]-S-sulfanylcysteine. [Enzyme]-cysteine + L-Cysteine <=> [Enzyme]-S-sulfanylcysteine + L-Alanine (R07460, EC 2.8.1.7). Catalysed by cysteine desulfurase: RSal33209_1521, RSal33209_1674.
- Octanoic acid => [Lipoyl-carrier protein E2]-N6-octanoyl-L-lysine. ATP + Octanoic acid + Lipoyl-carrier protein E2 <=> [Lipoyl-carrier protein E2]-N6-octanoyl-L-lysine + AMP + Diphosphate (R12429, EC 6.3.1.20). Catalysed by lipoate---protein ligase: RSal33209_2090.
- 7,8-Dihydrobiopterin => Tetrahydrobiopterin. Tetrahydrobiopterin + NADP+ <=> 7,8-Dihydrobiopterin + NADPH + H+ (R11765, EC 1.5.1.3). Catalysed by dihydrofolate reductase: RSal33209_0957.
- THF-polyglutamate <=> THF-polyglutamate. ATP + THF-polyglutamate(n) + L-Glutamate <=> ADP + Orthophosphate + THF-polyglutamate(n+1) (R04241, EC 6.3.2.17). Catalysed by dihydrofolate synthase / folylpolyglutamate synthase: RSal33209_3257.

[Other genes on the map]
- RSal33209_3211: 2-amino-4-hydroxy-6-hydroxymethyldihydropteridine pyrophosphokinase [K00950; EC 2.7.6.3]

[Modules complete in this genome]
- Adenine ribonucleotide biosynthesis, IMP => ADP,ATP (M00049)
- Pyrimidine ribonucleotide biosynthesis, UMP => UDP/UTP,CDP/CTP (M00052)
- C1-unit interconversion, prokaryotes (M00140)
- Coenzyme A biosynthesis, pantothenate => CoA (M00120)
- Biotin biosynthesis, pimeloyl-ACP/CoA => biotin (M00123)
- Siroheme biosynthesis, glutamyl-tRNA => siroheme (M00846)
- Lipoic acid biosynthesis, plants and bacteria, octanoyl-ACP => dihydrolipoyl-E2/H (M00881)
- Pyridoxal phosphate biosynthesis, R5P + glyceraldehyde-3P + glutamine => pyridoxal-P (M00916)
